A KEGG organism pathway
Organism: Streptomyces sp. CMC78 (Prokaryotes > Bacteria > Actinomycetota > Streptomyces)
Derived from the reference map by orthology, which does not show that the pathway is active here.
Only part of this genome's gene assignments is listed here.

[Reactions]
- O-1-Alk-1-enyl-2-acyl-sn-glycero-3-phosphoethanolamine => 1-Alkenyl-2-acylglycerol. O-1-Alk-1-enyl-2-acyl-sn-glycero-3-phosphoethanolamine + H2O <=> 1-Alkenyl-2-acylglycerol + Ethanolamine phosphate (R07381, EC 3.1.4.3). Catalysed by phospholipase C: SCMC78_06150.

This pathway is Ether lipid metabolism - Streptomyces sp. CMC78.
KEGG pathway stcm00565
Class: Metabolism > Lipid metabolism
